A KEGG organism pathway
Organism: Variovorax sp. EBFNA2 (Prokaryotes > Bacteria > Betaproteobacteria > Variovorax)
Projected from a reference pathway through KEGG orthologs, so not all of it need apply to this organism.
Only part of this genome's gene assignments is listed here.

Reactions
  Propenoyl-CoA <=> 3-Hydroxypropionyl-CoA. 3-Hydroxypropionyl-CoA <=> Propenoyl-CoA + H2O (R03045, EC 4.2.1.17). Catalysed by enoyl-CoA hydratase: RZE79_26460; 3-hydroxyacyl-CoA dehydrogenase / enoyl-CoA hydratase / 3-hydroxybutyryl-CoA epimerase / enoyl-CoA isomerase: fadB (RZE79_26720).
  3-Oxopropanoate => Acetyl-CoA. 3-Oxopropanoate + CoA + NAD+ <=> Acetyl-CoA + CO2 + NADH + H+ (R00705, EC 1.2.1.18, 1.2.1.27). Catalysed by malonate-semialdehyde dehydrogenase (acetylating) / methylmalonate-semialdehyde dehydrogenase: RZE79_09005.
  3-Oxopropanoate => Acetyl-CoA. 3-Oxopropanoate + CoA + NADP+ <=> Acetyl-CoA + CO2 + NADPH + H+ (R00706, EC 1.2.1.18). Catalysed by malonate-semialdehyde dehydrogenase (acetylating) / methylmalonate-semialdehyde dehydrogenase: RZE79_09005.
  3-Oxopropanoate <=> beta-Alanine. L-Alanine + 3-Oxopropanoate <=> Pyruvate + beta-Alanine (R00907, EC 2.6.1.18). Catalysed by beta-alanine--pyruvate transaminase: RZE79_27555.
  beta-Alanine <=> 3-Oxopropanoate. beta-Alanine + 2-Oxoglutarate <=> 3-Oxopropanoate + L-Glutamate (R00908, EC 2.6.1.19). Catalysed by 4-aminobutyrate aminotransferase: gabT (RZE79_21595).
  beta-Alanine => Pantothenate. ATP + (R)-Pantoate + beta-Alanine <=> AMP + Diphosphate + Pantothenate (R02473, EC 6.3.2.1). Catalysed by pantoate--beta-alanine ligase: panC (RZE79_06825).
  L-Aspartate => beta-Alanine. L-Aspartate <=> beta-Alanine + CO2 (R00489, EC 4.1.1.11). Catalysed by aspartate 1-decarboxylase: panD (RZE79_02185).
  5,6-Dihydrouracil <=> 3-Ureidopropionate. 5,6-Dihydrouracil + H2O <=> 3-Ureidopropionate (R02269, EC 3.5.2.2). Catalysed by dihydropyrimidinase: hydA (RZE79_09395).
  1,3-Diaminopropane => 3-Aminopropanal. 1,3-Diaminopropane + Oxygen + H2O <=> 3-Aminopropanal + Ammonia + Hydrogen peroxide (R03139, EC 1.4.3.21). Catalysed by primary-amine oxidase: tynA (RZE79_26910).

Name of this pathway: beta-Alanine metabolism - Variovorax sp. EBFNA2
KEGG pathway vae00410
Class: Metabolism > Metabolism of other amino acids
